Organism: Saccharomyces cerevisiae
Category: Metabolic

## Description
The biosynthesis of cardiolipin (CL) begins in the endoplasmic reticulum. Glycerone phosphate interacts with an NADPH resulting in the release of NADP and glycerol 3-phosphate. Glycerol 3-phosphate reacts with glycerol-3-phosphate O-acyltransferase resulting in the release of 1-acyl-sn-glycerol 3-phosphate (lysophosphatidic acid or LysoPA). The resulting compound reacts with an acyl-CoA via lysophosphatidate acyltransferase, resulting in the release of a phosphatidic acid (PA or 1,2-diacyl-sn-glycerol 3-phosphate). Phosphatidic acid is transported to the mitochondrial outer membrane. Once in, it gets transported into the mitochondrial inner membrane. The phosphatidic acid reacts with cytidine triphosphate through a phosphatidate cytidyltransferase resulting in the release of a CDP-diacylglycerol (CDP-DG). The resulting compound reacts with a glycerol 3-phosphate through a CDP-diacylglycerol-glycerol-3-phosphate 3-phosphatidyltransferase resulting in the release of cytidine monophosphate and phosphatidylglycerophosphate (PGP). PGP reacts with phosphatidylglycerophosphatase GEP4 resulting in the release of phosphatidylglycerol (PG). PG reacts with a CDP-DG through a cardiolipin synthase resulting in the release of CL and cytidine monophosphate. Cardiolipin remodelling begins with the removal of an acyl chain to form 1-monolysocardiolipin (1-MLCL) via the lipase Cld1p. This is followed by the enzyme Taz1p transferring an acyl chain from a phospholipid (e.g. phosphatidylcholine) to reform cardiolipin.

## Reactions
1. Hydrogen Ion + Glycerone phosphate + NADPH => NADP + Glycerol 3-phosphate
2. (2E)-Hexadecenoyl-CoA + Glycerol 3-phosphate => Coenzyme A + 1-palmitoylglycerol 3-phosphate; catalysed by Glycerol-3-phosphate O-acyltransferase (GPT2, SCT1)
3. Palmityl-CoA + 1-palmitoylglycerol 3-phosphate => Coenzyme A + PA(12:0/12:0); catalysed by oleoyl-CoA: lysophosphatidate acyltransferase (LOA1, ALE1, TGL4, SLC1, TGL5)
4. Transport: PA(12:0/12:0) [Endoplasmic Reticulum] => PA(12:0/12:0) [Mitochondrial Outer Membrane]; transporter: ERMES COMPLEX (MMM1, MDM12, MDM10, MDM34)
5. Transport: PA(12:0/12:0) [Mitochondrial Outer Membrane] => PA(12:0/12:0) [Inner Membrane]; transporter: Ups1/Mdm35p heterodimer (UPS1, MDM35)
6. Cytidine triphosphate + Hydrogen Ion + PA(12:0/12:0) => CDP-DG(12:0/12:0) + Pyrophosphate; catalysed by Phosphatidate cytidylyltransferase (CDS1, TAM41); EC 2.7.7.41
7. CDP-DG(12:0/12:0) + Glycerol 3-phosphate => Cytidine monophosphate + PGP(12:0/12:0) + Hydrogen Ion; catalysed by CDP-diacylglycerol--glycerol-3-phosphate 3-phosphatidyltransferase (PGS1); EC 2.7.8.5
8. Water + PGP(12:0/12:0) => PG(12:0/12:0) + Phosphate; catalysed by Phosphatidylglycerophosphatase GEP4, mitochondrial (GEP4); EC 3.1.3.27
9. PG(12:0/12:0) + CDP-DG(20:1(11Z)/22:0) => Cytidine monophosphate + Hydrogen Ion + CL(12:0/12:0/20:1(11Z)/22:0); catalysed by Cardiolipin synthase (CMP-forming) (CRD1); EC 2.7.8.41
10. CL(12:0/12:0/20:1(11Z)/22:0) => CL(12:0/12:0/20:1(11Z)/22:0) (the change is not specified)
11. CL(12:0/12:0/20:1(11Z)/22:0) => 1-MLCL(0:0/16:0/16:0/16:0); catalysed by lipase Cldp1 (CENPK1137D_3078)
12. 1-MLCL(0:0/16:0/16:0/16:0) => 2-MLCL(12:0/12:0/20:1(11Z)/0:0)
13. 2-MLCL(12:0/12:0/20:1(11Z)/0:0) => 2-MLCL(12:0/12:0/20:1(11Z)/0:0) (the change is not specified)
14. 2-MLCL(12:0/12:0/20:1(11Z)/0:0) => CL(12:0/12:0/20:1(11Z)/22:0); catalysed by transacylase Taz1p (CENPK1137D_1833)

## Proteins
Glycerol-3-phosphate O-acyltransferase 2 (GPT2, P36148); Glycerol-3-phosphate O-acyltransferase 1 (SCT1, P32784); acyl-CoA:lyso-phospholipid acyltransferase (ALE1, Q08548); Probable 1-acyl-sn-glycerol-3-phosphate acyltransferase (SLC1, P33333); Lipase 4 (TGL4, P36165); Lysophosphatidic acid:oleoyl-CoA acyltransferase 1 (LOA1, Q06508); Lipase 5 (TGL5, Q12043); CDP-diacylglycerol--glycerol-3-phosphate 3-phosphatidyltransferase (PGS1, P25578); Phosphatidate cytidylyltransferase, mitochondrial (TAM41, P53230); Phosphatidylglycerophosphatase GEP4, mitochondrial (GEP4, P38812); Protein UPS1, mitochondrial (UPS1, Q05776); Mitochondrial distribution and morphology protein 34 (MDM34, P53083); Phosphatidate cytidylyltransferase (CDS1, P38221); Mitochondrial distribution and morphology protein 35 (MDM35, O60200); Maintenance of mitochondrial morphology protein 1 (MMM1, P41800); Mitochondrial distribution and morphology protein 10 (MDM10, P18409); Mitochondrial distribution and morphology protein 12 (MDM12, Q92328); Cardiolipin synthase (CMP-forming) (CRD1, Q07560); lipase Cldp1 (CENPK1137D_3078, N1P9W4); transacylase Taz1p (CENPK1137D_1833, N1NWI7)

## Metabolites
(2E)-Hexadecenoyl-CoA; 1-MLCL(0:0/16:0/16:0/16:0); 1-palmitoylglycerol 3-phosphate; 2-MLCL(12:0/12:0/20:1(11Z)/0:0); CDP-DG(12:0/12:0); CDP-DG(20:1(11Z)/22:0); CL(12:0/12:0/20:1(11Z)/22:0); Coenzyme A; Cytidine monophosphate; Cytidine triphosphate; Glycerol 3-phosphate; Glycerone phosphate; Hydrogen Ion; NADP; NADPH; PA(12:0/12:0); PG(12:0/12:0); PGP(12:0/12:0); Palmityl-CoA; Phosphate; Pyrophosphate; Water

Pathway: Cardiolipin Biosynthesis CL(12:0/12:0/20:1(11Z)/22:0) (SMP0005268, PW006066)